One subsystem of Lahtvee2016 - Automatically generated model for S. cerevisiae - temp38_2 (BioModels MODEL1511100029), a genome-scale metabolic model of Saccharomyces cerevisiae: 4 reactions.

1. Trehalose-6-phosphate synthase, EC 2.4.1.15
   UDP-glucose + alpha-D-glucose 6-phosphate <-> alpha,alpha'-trehalose 6-phosphate + UDP  (cytosol)

2. Trehalose-phosphatase, EC 3.1.3.12
   alpha,alpha'-trehalose 6-phosphate + H2O <-> alpha,alpha-trehalose + phosphate  (cytosol)

3. Vacuolar acid trehalase, EC 3.2.1.28
   alpha,alpha-trehalose + H2O -> 2 alpha-D-glucose  (cytosol)

4. Trehalose synthase complex regulatory subunit TPS3, EC 2.4.1.15
   UDP-glucose + alpha-D-glucose 6-phosphate -> alpha,alpha'-trehalose 6-phosphate + UDP  (cytosol)

Subsystem: Trehalose metabolism